Taurine and hypotaurine metabolism in Maricaulis maris (strain MCS10)
Subsystem of Path2Models BMID000000141864, a genome-scale metabolic model of Maricaulis maris (strain MCS10). It holds 5 reactions and 11 genes.
The model assigns no subsystems; reactions are grouped by the KEGG pathway of their KEGG reaction, so a group may be only a fragment of its pathway. Arrows are two-way because the pipeline did not curate directions.

- H2O + L-alanine zwitterion + NAD(+) <-> H(+) + NADH(2-) + NH4(+) + pyruvate in the intracellular. L-Alanine:NAD+ oxidoreductase (deaminating) (EC 1.4.1.1), encoded by Mmar10_1058 or MetaCyc_GHNB_1074_MONOMER. KEGG R00396.
- H2O + NAD(+) + L-glutamate <-> H(+) + NADH(2-) + NH4(+) + 2-oxoglutarate in the intracellular. L-glutamate:NAD+ oxidoreductase (deaminating) (EC 1.4.1.2, 1.4.1.3, 1.4.1.4), encoded by Mmar10_2930 or Mmar10_0301 or Mmar10_0302 or Mmar10_2149 or MetaCyc_GHNB_2983_MONOMER. KEGG R00243.
- taurine + (5-L-Glutamyl)-peptide <-> a peptide + 5-Glutamyl-taurine in the intracellular. (5-L-glutamyl)-peptide:taurine 5-glutamyltransferase (EC 2.3.2.2), encoded by Mmar10_0462. KEGG R01687.
- acetyl phosphate(2-) + ADP <-> acetate + ATP in the intracellular. ATP:acetate phosphotransferase (EC 2.7.2.1, 2.7.2.15), encoded by Mmar10_0189 or MetaCyc_GHNB_195_MONOMER. KEGG R00315.
- CoA + acetyl phosphate(2-) <-> acetyl-CoA(4-) + phosphate in the intracellular. acetyl-CoA:phosphate acetyltransferase (EC 2.3.1.8), encoded by MetaCyc_GHNB_3074_MONOMER. KEGG R00230.

Genes: Mmar10_1058, MetaCyc_GHNB_1074_MONOMER, Mmar10_2930, Mmar10_0301, Mmar10_0302, Mmar10_2149, MetaCyc_GHNB_2983_MONOMER, Mmar10_0462, Mmar10_0189, MetaCyc_GHNB_195_MONOMER, MetaCyc_GHNB_3074_MONOMER